Carbon metabolism - Oryza glaberrima (African rice)
KEGG pathway ogl01200
Organism: Oryza glaberrima (African rice) (Eukaryotes > Plants > Monocots > Grass family)
Projected from a reference pathway through KEGG orthologs, so not all of it need apply to this organism.
Only part of this genome's gene assignments is listed here.
Class: Pathway map

Carbon metabolism is the most basic aspect of life. This map presents an overall view of central carbon metabolism, where the number of carbons is shown for each compound denoted by a circle, excluding a cofactor (CoA, CoM, THF, or THMPT) that is replaced by an asterisk. The map contains carbon utilization pathways of glycolysis (map00010), pentose phosphate pathway (map00030), and citrate cycle (map00020), and six known carbon fixation pathways (map00710 and map00720) as well as some pathways of methane metabolism (map00680). The six carbon fixation pathways are: (1) reductive pentose phosphate cycle (Calvin cycle) in plants and cyanobacteria that perform oxygenic photosynthesis, (2) reductive citrate cycle in photosynthetic green sulfur bacteria and some chemolithoautotrophs, (3) 3-hydroxypropionate bi-cycle in photosynthetic green nonsulfur bacteria, two variants of 4-hydroxybutyrate pathways in Crenarchaeota called (4) hydroxypropionate-hydroxybutyrate cycle and (5) dicarboxylate-hydroxybutyrate cycle, and (6) reductive acetyl-CoA pathway in methanogenic bacteria.

Reductive pentose phosphate cycle (Calvin cycle) (module M00165, complete in this genome):
(1) CO2 + D-Ribulose 1,5-bisphosphate => 3-Phospho-D-glycerate. D-Ribulose 1,5-bisphosphate + CO2 + H2O <=> 2 3-Phospho-D-glycerate (R00024, EC 4.1.1.39). Catalysed by ribulose-bisphosphate carboxylase large chain: 127761743, 127784346, rbcL (19493579); ribulose-bisphosphate carboxylase small chain: 127757471, 127757543, 127757692, 127757828, 127761701.
(2) 3-Phospho-D-glycerate <=> 3-Phospho-D-glyceroyl phosphate. ATP + 3-Phospho-D-glycerate <=> ADP + 3-Phospho-D-glyceroyl phosphate (R01512, EC 2.7.2.3). Catalysed by phosphoglycerate kinase: 127753163, 127764183, 127773552, 127777502.
(3) 3-Phospho-D-glyceroyl phosphate <=> D-Glyceraldehyde 3-phosphate. D-Glyceraldehyde 3-phosphate + Orthophosphate + NAD+ <=> 3-Phospho-D-glyceroyl phosphate + NADH + H+ (R01061, EC 1.2.1.12). Catalysed by glyceraldehyde 3-phosphate dehydrogenase (phosphorylating): 127763050, 127763583, 127769978, 127775543, 127782004. Alternatively: D-Glyceraldehyde 3-phosphate + Orthophosphate + NADP+ <=> 3-Phospho-D-glyceroyl phosphate + NADPH + H+ (R01063, EC 1.2.1.13). Catalysed by glyceraldehyde-3-phosphate dehydrogenase (NADP+) (phosphorylating): 127765529, 127770523.
(4) D-Glyceraldehyde 3-phosphate <=> Glycerone phosphate (R01015, EC 5.3.1.1). Catalysed by triosephosphate isomerase (TIM): 127756801, 127778434, 127784397.
(5) D-Glyceraldehyde 3-phosphate + Glycerone phosphate <=> D-Fructose 1,6-bisphosphate. D-Fructose 1,6-bisphosphate <=> Glycerone phosphate + D-Glyceraldehyde 3-phosphate (R01068, EC 4.1.2.13). Catalysed by fructose-bisphosphate aldolase, class I: 127754413, 127754476, 127763201, 127773966, 127776285, 127777127, 127781437, 127786232.
(6) D-Fructose 1,6-bisphosphate => D-Fructose 6-phosphate. D-Fructose 1,6-bisphosphate + H2O <=> D-Fructose 6-phosphate + Orthophosphate (R00762, EC 3.1.3.11). Catalysed by fructose-1,6-bisphosphatase I: 127765222, 127774321, 127774625, 127776042.
(7) D-Fructose 6-phosphate + D-Glyceraldehyde 3-phosphate <=> D-Erythrose 4-phosphate + D-Xylulose 5-phosphate (R01067, EC 2.2.1.1). Catalysed by transketolase: 127771853, 127776848.
(8) D-Erythrose 4-phosphate + Glycerone phosphate => Sedoheptulose 1,7-bisphosphate. Sedoheptulose 1,7-bisphosphate <=> Glycerone phosphate + D-Erythrose 4-phosphate (R01829, EC 4.1.2.13). Catalysed by fructose-bisphosphate aldolase, class I: 127754413, 127754476, 127763201, 127773966, 127776285, 127777127, 127781437, 127786232.
(9) From the product of step 7: D-Erythrose 4-phosphate + D-Fructose 6-phosphate <=> Sedoheptulose 7-phosphate + D-Glyceraldehyde 3-phosphate. Sedoheptulose 7-phosphate + D-Glyceraldehyde 3-phosphate <=> D-Erythrose 4-phosphate + D-Fructose 6-phosphate (R08575, EC 2.2.1.2). Catalysed by transaldolase: 127779793, 127782747.
(10) From the product of step 8: Sedoheptulose 1,7-bisphosphate => Sedoheptulose 7-phosphate. Sedoheptulose 1,7-bisphosphate + H2O <=> Sedoheptulose 7-phosphate + Orthophosphate (R01845, EC 3.1.3.37). Catalysed by sedoheptulose-bisphosphatase: 127769267.
(11) Sedoheptulose 7-phosphate + D-Glyceraldehyde 3-phosphate <=> D-Ribose 5-phosphate + D-Xylulose 5-phosphate (R01641, EC 2.2.1.1). Catalysed by transketolase: 127771853, 127776848.
(12) D-Ribose 5-phosphate <=> D-Ribulose 5-phosphate (R01056, EC 5.3.1.6). Catalysed by ribose 5-phosphate isomerase A: 127766048, 127769263, 127780799.
(13) From the product of step 11: D-Xylulose 5-phosphate <=> D-Ribulose 5-phosphate. D-Ribulose 5-phosphate <=> D-Xylulose 5-phosphate (R01529, EC 5.1.3.1). Catalysed by ribulose-phosphate 3-epimerase: 127766678, 127784062.
(14) D-Ribulose 5-phosphate => D-Ribulose 1,5-bisphosphate. ATP + D-Ribulose 5-phosphate <=> ADP + D-Ribulose 1,5-bisphosphate (R01523, EC 2.7.1.19). Catalysed by phosphoribulokinase: 127763003, 127771767.

Photorespiration (module M00532, complete in this genome):
(1) D-Ribulose 1,5-bisphosphate => 2-Phosphoglycolate + 3-Phospho-D-glycerate. D-Ribulose 1,5-bisphosphate + Oxygen <=> 3-Phospho-D-glycerate + 2-Phosphoglycolate (R03140, EC 4.1.1.39). Catalysed by ribulose-bisphosphate carboxylase large chain: 127761743, 127784346, rbcL; ribulose-bisphosphate carboxylase small chain: 127757471, 127757543, 127757692, 127757828, 127761701.
(2) 2-Phosphoglycolate => Glycolate. 2-Phosphoglycolate + H2O <=> Glycolate + Orthophosphate (R01334, EC 3.1.3.18). Catalysed by phosphoglycolate phosphatase: 127770728, 127785039.
(3) Glycolate + Oxygen <=> Glyoxylate + Hydrogen peroxide (R00475, EC 1.1.3.15). Catalysed by (S)-2-hydroxy-acid oxidase: 127766436, 127771544, 127771702, 127779012, 127779033.
(4) Hydrogen peroxide => Oxygen. 2 Hydrogen peroxide <=> Oxygen + 2 H2O (R00009, EC 1.11.1.6). Catalysed by catalase: 127777833.
(5) From the product of step 3: Glyoxylate + L-Glutamate => 2-Oxoglutarate + Glycine. Glycine + 2-Oxoglutarate <=> Glyoxylate + L-Glutamate (R00372, EC 2.6.1.4, 2.6.1.44). Catalysed by alanine-glyoxylate transaminase / (R)-3-amino-2-methylpropionate-pyruvate transaminase: 127765532, 127768525, 127773271; alanine-glyoxylate transaminase / serine-glyoxylate transaminase / serine-pyruvate transaminase: 127782749; glutamate--glyoxylate aminotransferase: 127779018.
* Alternative to step 5: Glyoxylate => Glycine. L-Alanine + Glyoxylate <=> Pyruvate + Glycine (R00369, EC 2.6.1.44). Catalysed by alanine-glyoxylate transaminase / (R)-3-amino-2-methylpropionate-pyruvate transaminase: 127765532, 127768525, 127773271; alanine-glyoxylate transaminase / serine-glyoxylate transaminase / serine-pyruvate transaminase: 127782749; glutamate--glyoxylate aminotransferase: 127779018.
(6) Glycine => L-Serine. 5,10-Methylenetetrahydrofolate + Glycine + H2O <=> Tetrahydrofolate + L-Serine (R00945, EC 2.1.2.1). Catalysed by glycine hydroxymethyltransferase: 127753454, 127754688, 127757558, 127768647, 127774055.
(7) L-Serine + Glyoxylate <=> Hydroxypyruvate + Glycine (R00588, EC 2.6.1.45). Catalysed by alanine-glyoxylate transaminase / serine-glyoxylate transaminase / serine-pyruvate transaminase: 127782749.
(8) Hydroxypyruvate => D-Glycerate. D-Glycerate + NAD+ <=> Hydroxypyruvate + NADH + H+ (R01388, EC 1.1.1.29, 1.1.1.81). Catalysed by glycerate dehydrogenase: 127763075; glyoxylate/hydroxypyruvate reductase: 127770676, 127771128, 127771130. Alternatively: D-Glycerate + NADP+ <=> Hydroxypyruvate + NADPH + H+ (R01392, EC 1.1.1.79, 1.1.1.81). Catalysed by glyoxylate/hydroxypyruvate reductase: 127770676, 127771128, 127771130; glyoxylate/succinic semialdehyde reductase: 127763369, 127782993.
(9) D-Glycerate => 3-Phospho-D-glycerate. ATP + D-Glycerate <=> ADP + 3-Phospho-D-glycerate (R01514, EC 2.7.1.31). Catalysed by D-glycerate 3-kinase: 127760198.
(10) From the product of step 7: Glycine => Ammonia. Glycine + Tetrahydrofolate + NAD+ <=> 5,10-Methylenetetrahydrofolate + Ammonia + CO2 + NADH + H+ (R01221, EC 1.4.1.27). Catalysed by glycine cleavage system P protein (glycine dehydrogenase): 127776656, 127782533; dihydrolipoyl dehydrogenase: 127755663, 127774656, 127775052, 127786159; glycine cleavage system T protein (aminomethyltransferase): 127771703; glycine cleavage system H protein: 127762216, 127776228, 127785708.

Pentose phosphate pathway (Pentose phosphate cycle) (module M00004, complete in this genome):
(1) beta-D-Glucose 6-phosphate => D-Glucono-1,5-lactone 6-phosphate. beta-D-Glucose 6-phosphate + NADP+ <=> D-Glucono-1,5-lactone 6-phosphate + NADPH + H+ (R02736, EC 1.1.1.363, 1.1.1.49). Catalysed by glucose-6-phosphate 1-dehydrogenase: 127764797, 127766086, 127769079, 127770347, 127779532. Alternatively: beta-D-Glucose 6-phosphate + NAD+ <=> D-Glucono-1,5-lactone 6-phosphate + NADH + H+ (R10907, EC 1.1.1.363). Catalysed by glucose-6-phosphate 1-dehydrogenase: 127764797, 127766086, 127769079, 127770347, 127779532.
(2) D-Glucono-1,5-lactone 6-phosphate => 6-Phospho-D-gluconate. D-Glucono-1,5-lactone 6-phosphate + H2O <=> 6-Phospho-D-gluconate (R02035, EC 3.1.1.31). Catalysed by 6-phosphogluconolactonase: 127767627, 127780008, 127781926, 127785308.
(3) 6-Phospho-D-gluconate => D-Ribulose 5-phosphate. 6-Phospho-D-gluconate + NADP+ <=> D-Ribulose 5-phosphate + CO2 + NADPH + H+ (R01528, EC 1.1.1.44). Catalysed by 6-phosphogluconate dehydrogenase: 127754342, 127776762. Alternatively: 6-Phospho-D-gluconate + NAD+ <=> D-Ribulose 5-phosphate + CO2 + NADH + H+ (R10221, EC 1.1.1.343). Catalysed by 6-phosphogluconate dehydrogenase: 127754342, 127776762.
(4) D-Ribulose 5-phosphate <=> D-Xylulose 5-phosphate. Reaction R01529 (127766678, 127784062), as in step 13 of module M00165.
(5) From the product of step 3: D-Ribulose 5-phosphate <=> D-Ribose 5-phosphate. Reaction R01056 (127766048, 127769263, 127780799), as in step 12 of module M00165.
(6) D-Ribose 5-phosphate + D-Xylulose 5-phosphate <=> Sedoheptulose 7-phosphate + D-Glyceraldehyde 3-phosphate. Reaction R01641 (127771853, 127776848), as in step 11 of module M00165.
(7) Sedoheptulose 7-phosphate + D-Glyceraldehyde 3-phosphate <=> D-Erythrose 4-phosphate + D-Fructose 6-phosphate. Reaction R08575 (127779793, 127782747), as in step 9 of module M00165.
(8) D-Erythrose 4-phosphate + D-Xylulose 5-phosphate <=> D-Fructose 6-phosphate + D-Glyceraldehyde 3-phosphate. Reaction R01067 (127771853, 127776848), as in step 7 of module M00165.
(9) D-Fructose 6-phosphate <=> alpha-D-Glucose 6-phosphate. alpha-D-Glucose 6-phosphate <=> D-Fructose 6-phosphate (R13199, EC 5.3.1.9). Catalysed by glucose-6-phosphate isomerase: 127766147, 127777120, 127782914, 127784742.
(10) alpha-D-Glucose 6-phosphate <=> beta-D-Glucose 6-phosphate (R02739, EC 5.3.1.9). Catalysed by glucose-6-phosphate isomerase: 127766147, 127777120, 127782914, 127784742.

Glycolysis (Embden-Meyerhof pathway), glucose => pyruvate (module M00001, complete in this genome):
(1) alpha-D-Glucose => alpha-D-Glucose 6-phosphate. ATP + alpha-D-Glucose <=> ADP + alpha-D-Glucose 6-phosphate (R01786, EC 2.7.1.1). Catalysed by hexokinase: 127755033, 127760841, 127772487, 127773288, 127773788, 127774883, 127775561, 127775599, 127778474, 127780602.
(2) alpha-D-Glucose 6-phosphate <=> D-Fructose 6-phosphate. Reaction R13199 (127766147, 127777120, 127782914, 127784742), as in step 9 of module M00004.
(3) D-Fructose 6-phosphate => D-Fructose 1,6-bisphosphate. ATP + D-Fructose 6-phosphate <=> ADP + D-Fructose 1,6-bisphosphate (R00756, EC 2.7.1.11). Catalysed by 6-phosphofructokinase 1: 127752546, 127769429, 127772500, 127773015, 127774111, 127777436, 127783292, 127783959, 127785274.
(4) D-Fructose 1,6-bisphosphate <=> Glycerone phosphate + D-Glyceraldehyde 3-phosphate. Reaction R01068 (127754413, 127754476, 127763201, 127773966, 127776285, 127777127, 127781437, 127786232), as in step 5 of module M00165.
(5) Glycerone phosphate <=> D-Glyceraldehyde 3-phosphate. Reaction R01015 (127756801, 127778434, 127784397), as in step 4 of module M00165.
(6) D-Glyceraldehyde 3-phosphate <=> 3-Phospho-D-glyceroyl phosphate. Reaction R01061 (127763050, 127763583, 127769978, 127775543, 127782004), as in step 3 of module M00165. Alternatively: Reaction R01063 (127765529, 127770523), as in step 3 of module M00165.
(7) 3-Phospho-D-glyceroyl phosphate <=> 3-Phospho-D-glycerate. Reaction R01512 (127753163, 127764183, 127773552, 127777502), as in step 2 of module M00165.
(8) 3-Phospho-D-glycerate <=> 2-Phospho-D-glycerate. 2-Phospho-D-glycerate <=> 3-Phospho-D-glycerate (R01518, EC 5.4.2.11, 5.4.2.12). Catalysed by 2,3-bisphosphoglycerate-dependent phosphoglycerate mutase: 127762410, 127777681; 2,3-bisphosphoglycerate-independent phosphoglycerate mutase: 127768180, 127772528, 127773255; 2,3-bisphosphoglycerate-dependent phosphoglycerate mutase: 127782637.
(9) 2-Phospho-D-glycerate <=> Phosphoenolpyruvate. 2-Phospho-D-glycerate <=> Phosphoenolpyruvate + H2O (R00658, EC 4.2.1.11). Catalysed by enolase 1/2/3: 127752536, 127767065, 127768120, 127776265, 127784429.
(10) Phosphoenolpyruvate => Pyruvate. ATP + Pyruvate <=> ADP + Phosphoenolpyruvate (R00200, EC 2.7.1.40). Catalysed by pyruvate kinase: 127754372, 127755012, 127757842, 127765351, 127767100, 127770362, 127775053, 127778518, 127784373, 127786327.

Citrate cycle (TCA cycle, Krebs cycle) (module M00009, complete in this genome):
(1) Acetyl-CoA + Oxaloacetate <=> Citrate. Citrate + CoA <=> Acetyl-CoA + H2O + Oxaloacetate (R00351, EC 2.3.3.1). Catalysed by citrate synthase: 127762327, 127763277.
(2) Citrate => Isocitrate. Citrate <=> cis-Aconitate + H2O (R01325, EC 4.2.1.3). Catalysed by aconitate hydratase: 127766855, 127782816. Then: Isocitrate <=> cis-Aconitate + H2O (R01900, EC 4.2.1.3). Catalysed by aconitate hydratase: 127766855, 127782816. Alternatively: Citrate <=> Isocitrate (R01324, EC 4.2.1.3). Catalysed by aconitate hydratase: 127766855, 127782816.
(3) Isocitrate => 2-Oxoglutarate. Isocitrate + NADP+ <=> Oxalosuccinate + NADPH + H+ (R01899, EC 1.1.1.42). Catalysed by isocitrate dehydrogenase: 127768497, 127770413, 127772420, 127773470. Then: Oxalosuccinate <=> 2-Oxoglutarate + CO2 (R00268, EC 1.1.1.42). Catalysed by isocitrate dehydrogenase: 127768497, 127770413, 127772420, 127773470. Alternatively: Isocitrate + NADP+ <=> 2-Oxoglutarate + CO2 + NADPH + H+ (R00267, EC 1.1.1.42). Catalysed by isocitrate dehydrogenase: 127768497, 127770413, 127772420, 127773470. Alternatively: Isocitrate + NAD+ <=> 2-Oxoglutarate + CO2 + NADH + H+ (R00709, EC 1.1.1.41). Catalysed by isocitrate dehydrogenase (NAD+): 127760933, 127764422, 127770464.
(4) 2-Oxoglutarate + Enzyme N6-(lipoyl)lysine => [Dihydrolipoyllysine-residue succinyltransferase] S-succinyldihydrolipoyllysine. 2-Oxoglutarate + Thiamin diphosphate <=> 3-Carboxy-1-hydroxypropyl-ThPP + CO2 (R00621, EC 1.2.4.2). Catalysed by 2-oxoglutarate dehydrogenase E1 component: 127770090, 127779067. Then: 3-Carboxy-1-hydroxypropyl-ThPP + Enzyme N6-(lipoyl)lysine <=> [Dihydrolipoyllysine-residue succinyltransferase] S-succinyldihydrolipoyllysine + Thiamin diphosphate (R03316, EC 1.2.4.2). Catalysed by 2-oxoglutarate dehydrogenase E1 component: 127770090, 127779067. Alternatively: 2-Oxoglutarate + Enzyme N6-(lipoyl)lysine <=> [Dihydrolipoyllysine-residue succinyltransferase] S-succinyldihydrolipoyllysine + CO2 (R01700, EC 1.2.4.2). Catalysed by 2-oxoglutarate dehydrogenase E1 component: 127770090, 127779067.
(5) [Dihydrolipoyllysine-residue succinyltransferase] S-succinyldihydrolipoyllysine => Succinyl-CoA + Enzyme N6-(dihydrolipoyl)lysine. Succinyl-CoA + Enzyme N6-(dihydrolipoyl)lysine <=> CoA + [Dihydrolipoyllysine-residue succinyltransferase] S-succinyldihydrolipoyllysine (R02570, EC 2.3.1.61). Catalysed by 2-oxoglutarate dehydrogenase E2 component (dihydrolipoamide succinyltransferase): 127763996, 127770418.
(6) Enzyme N6-(dihydrolipoyl)lysine => Enzyme N6-(lipoyl)lysine. Enzyme N6-(dihydrolipoyl)lysine + NAD+ <=> Enzyme N6-(lipoyl)lysine + NADH + H+ (R07618, EC 1.8.1.4). Catalysed by dihydrolipoyl dehydrogenase: 127755663, 127774656, 127775052, 127786159.
(7) Succinyl-CoA <=> Succinate. GTP + Succinate + CoA <=> GDP + Orthophosphate + Succinyl-CoA (R00432, EC 6.2.1.4). Catalysed by succinyl-CoA synthetase alpha subunit: 127779959; succinyl-CoA synthetase beta subunit: 127762218. Alternatively: ITP + Succinate + CoA <=> IDP + Orthophosphate + Succinyl-CoA (R00727, EC 6.2.1.4). Catalysed by succinyl-CoA synthetase alpha subunit: 127779959; succinyl-CoA synthetase beta subunit: 127762218.
(8) Succinate <=> Fumarate. Quinone + Succinate <=> Hydroquinone + Fumarate (R02164, EC 1.3.5.1). Catalysed by succinate dehydrogenase (ubiquinone) flavoprotein subunit: 127779182; succinate dehydrogenase (ubiquinone) iron-sulfur subunit: 127781942, 127785364; succinate dehydrogenase (ubiquinone) cytochrome b560 subunit: 127762792, 127779155; succinate dehydrogenase (ubiquinone) subunit 4: 127772286, 127772646.
(9) Fumarate <=> (S)-Malate. (S)-Malate <=> Fumarate + H2O (R01082, EC 4.2.1.2). Catalysed by fumarate hydratase, class II: 127766648.
(10) (S)-Malate <=> Oxaloacetate. (S)-Malate + NAD+ <=> Oxaloacetate + NADH + H+ (R00342, EC 1.1.1.37). Catalysed by malate dehydrogenase: 127752469, 127771081; malate dehydrogenase: 127752694, 127757775, 127767248, 127775022, 127777499, 127780936, 127782772.

C4-dicarboxylic acid cycle, NAD - malic enzyme type (module M00171, complete in this genome):
(1) Phosphoenolpyruvate => Oxaloacetate. Orthophosphate + Oxaloacetate <=> H2O + Phosphoenolpyruvate + CO2 (R00345, EC 4.1.1.31). Catalysed by phosphoenolpyruvate carboxylase: 127761861, 127762280, 127781743, 127782455, 127782709, 127784473.
(2) Oxaloacetate <=> L-Aspartate. L-Aspartate + 2-Oxoglutarate <=> Oxaloacetate + L-Glutamate (R00355, EC 2.6.1.1). Catalysed by aspartate aminotransferase, cytoplasmic: 127772140; aspartate aminotransferase, mitochondrial: 127762344, 127775557.
(3) L-Aspartate <=> Oxaloacetate. Reaction R00355 (127772140, 127762344, 127775557), as in step 2 of module M00171.
(4) Oxaloacetate <=> (S)-Malate. Reaction R00342 (127752469, 127771081, 127752694, 127757775, 127767248, 127775022, 127777499, 127780936, 127782772), as in step 10 of module M00009.
(5) (S)-Malate <=> Pyruvate. (S)-Malate + NAD+ <=> Pyruvate + CO2 + NADH + H+ (R00214, EC 1.1.1.39). Catalysed by malate dehydrogenase (decarboxylating): 127779981, 127786234.
(6) Pyruvate <=> L-Alanine. L-Alanine + 2-Oxoglutarate <=> Pyruvate + L-Glutamate (R00258, EC 2.6.1.2). Catalysed by alanine transaminase: 127752683, 127768638, 127780448, 127784344; glutamate--glyoxylate aminotransferase: 127779018.
(7) L-Alanine <=> Pyruvate. Reaction R00258 (127752683, 127768638, 127780448, 127784344, 127779018), as in step 6 of module M00171.
(8) Pyruvate => Phosphoenolpyruvate. ATP + Pyruvate + Orthophosphate <=> AMP + Phosphoenolpyruvate + Diphosphate (R00206, EC 2.7.9.1). Catalysed by pyruvate, orthophosphate dikinase: 127768744, 127773564.

Glyoxylate cycle (module M00012, complete in this genome):
(1) Acetyl-CoA + Oxaloacetate <=> Citrate. Reaction R00351 (127762327, 127763277), as in step 1 of module M00009.
(2) Citrate => cis-Aconitate. Reaction R01325 (127766855, 127782816), as in step 2 of module M00009.
(3) cis-Aconitate => Isocitrate. Reaction R01900 (127766855, 127782816), as in step 2 of module M00009.
(4) Isocitrate => Glyoxylate. Isocitrate <=> Succinate + Glyoxylate (R00479, EC 4.1.3.1). Catalysed by isocitrate/methylisocitrate lyase: 127778686.
(5) Acetyl-CoA + Glyoxylate <=> (S)-Malate. (S)-Malate + CoA <=> Acetyl-CoA + H2O + Glyoxylate (R00472, EC 2.3.3.9). Catalysed by malate synthase: 127770222.
(6) (S)-Malate <=> Oxaloacetate. Reaction R00342 (127752469, 127771081, 127752694, 127757775, 127767248, 127775022, 127777499, 127780936, 127782772), as in step 10 of module M00009.

C4-dicarboxylic acid cycle, NADP - malic enzyme type (module M00172, complete in this genome):
(1) Phosphoenolpyruvate => Oxaloacetate. Reaction R00345 (127761861, 127762280, 127781743, 127782455, 127782709, 127784473), as in step 1 of module M00171.
(2) Oxaloacetate <=> (S)-Malate. (S)-Malate + NADP+ <=> Oxaloacetate + NADPH + H+ (R00343, EC 1.1.1.82). Catalysed by malate dehydrogenase (NADP+): 127781530.
(3) (S)-Malate <=> Pyruvate + CO2. (S)-Malate + NADP+ <=> Pyruvate + CO2 + NADPH + H+ (R00216, EC 1.1.1.40). Catalysed by malate dehydrogenase (oxaloacetate-decarboxylating)(NADP+): 127774987, 127776919, 127777664, 127778863.
(4) Pyruvate => Phosphoenolpyruvate. Reaction R00206 (127768744, 127773564), as in step 8 of module M00171.

Glycine cleavage system (module M00621, complete in this genome):
(1) Glycine + Lipoylprotein <=> [Protein]-S8-aminomethyldihydrolipoyllysine + CO2 (R03425, EC 1.4.4.2). Catalysed by glycine cleavage system P protein (glycine dehydrogenase): 127776656, 127782533.
(2) [Protein]-S8-aminomethyldihydrolipoyllysine + Tetrahydrofolate <=> Dihydrolipoylprotein + 5,10-Methylenetetrahydrofolate + Ammonia (R04125, EC 2.1.2.10). Catalysed by glycine cleavage system T protein (aminomethyltransferase): 127771703.
(3) Dihydrolipoylprotein => Lipoylprotein. Dihydrolipoylprotein + NAD+ <=> Lipoylprotein + NADH + H+ (R03815, EC 1.8.1.4). Catalysed by dihydrolipoyl dehydrogenase: 127755663, 127774656, 127775052, 127786159.
(4) From the substrate of step 2: Glycine + Tetrahydrofolate => Ammonia + 5,10-Methylenetetrahydrofolate. Reaction R01221 (127776656, 127782533, 127755663, 127774656, 127775052, 127786159, 127771703, 127762216, 127776228, 127785708), as in step 10 of module M00532.

Serine biosynthesis, glycerate-3P => serine (module M00020, complete in this genome):
(1) 3-Phospho-D-glycerate => 3-Phosphonooxypyruvate. 3-Phospho-D-glycerate + NAD+ <=> 3-Phosphonooxypyruvate + NADH + H+ (R01513, EC 1.1.1.95). Catalysed by D-3-phosphoglycerate dehydrogenase / 2-oxoglutarate reductase: 127770055, 127777578, 127782232.
(2) 3-Phosphonooxypyruvate => O-Phospho-L-serine. O-Phospho-L-serine + 2-Oxoglutarate <=> 3-Phosphonooxypyruvate + L-Glutamate (R04173, EC 2.6.1.52). Catalysed by phosphoserine aminotransferase: 127766209.
(3) O-Phospho-L-serine => L-Serine. O-Phospho-L-serine + H2O <=> L-Serine + Orthophosphate (R00582, EC 3.1.3.3). Catalysed by phosphoserine phosphatase: 127753842, 127756567.

Cysteine biosynthesis, serine => cysteine (module M00021, complete in this genome):
(1) L-Serine => O-Acetyl-L-serine. L-Serine + Acetyl-CoA <=> O-Acetyl-L-serine + CoA (R00586, EC 2.3.1.30). Catalysed by serine O-acetyltransferase: 127764208, 127764247, 127766622, 127767712, 127768145, 127773301.
(2) O-Acetyl-L-serine + Hydrogen sulfide => L-Cysteine. O-Acetyl-L-serine + Hydrogen sulfide <=> L-Cysteine + Acetate (R00897, EC 2.5.1.47). Catalysed by cysteine synthase: 127757559, 127764347, 127766427, 127767609, 127775072, 127775689, 127775849, 127777412, 127777413, 127777987; L-3-cyanoalanine synthase/ cysteine synthase: 127770310.

Malonate semialdehyde pathway, propanoyl-CoA => acetyl-CoA (module M00013, partly present):
(1) Propanoyl-CoA => Propenoyl-CoA. Propanoyl-CoA + Oxygen <=> Propenoyl-CoA + Hydrogen peroxide (R12356, EC 1.3.3.6). Catalysed by acyl-CoA oxidase: 127775869.
(2) Propenoyl-CoA => 3-Hydroxypropionyl-CoA. Reaction R03045.
(3) 3-Hydroxypropionyl-CoA => 3-Hydroxypropanoate. 3-Hydroxypropanoate + CoA <=> 3-Hydroxypropionyl-CoA + H2O (R03158, EC 3.1.2.4). Catalysed by 3-hydroxyisobutyryl-CoA hydrolase: 127752946, 127753068, 127758040, 127759942, 127776726.
(4) 3-Hydroxypropanoate => 3-Oxopropanoate. 3-Hydroxypropanoate + NAD+ <=> 3-Oxopropanoate + NADH + H+ (R01608, EC 1.1.1.59). Catalysed by 3-hydroxyisobutyrate/3-hydroxypropionate dehydrogenase: 127775518.
(5) 3-Oxopropanoate => Acetyl-CoA. 3-Oxopropanoate + CoA + NAD+ <=> Acetyl-CoA + CO2 + NADH + H+ (R00705, EC 1.2.1.18, 1.2.1.27). Catalysed by malonate-semialdehyde dehydrogenase (acetylating) / methylmalonate-semialdehyde dehydrogenase: 127779507. Alternatively: 3-Oxopropanoate + CoA + NADP+ <=> Acetyl-CoA + CO2 + NADPH + H+ (R00706, EC 1.2.1.18). Catalysed by malonate-semialdehyde dehydrogenase (acetylating) / methylmalonate-semialdehyde dehydrogenase: 127779507.

Further reactions:
* Succinate semialdehyde <=> 4-Hydroxybutanoic acid. 4-Hydroxybutanoic acid + NADP+ <=> Succinate semialdehyde + H+ + NADPH (R09281, EC 1.1.1.-). Catalysed by glyoxylate/succinic semialdehyde reductase: 127763369, 127782993.
* Acetoacetyl-CoA <=> Acetyl-CoA. 2 Acetyl-CoA <=> CoA + Acetoacetyl-CoA (R00238, EC 2.3.1.9). Catalysed by acetyl-CoA C-acetyltransferase: 127761797, 127785205.
* Acetate => Acetyl-CoA. ATP + Acetate + CoA <=> AMP + Diphosphate + Acetyl-CoA (R00235, EC 6.2.1.1). Catalysed by acetyl-CoA synthetase: 127761398, 127771700; acetate/butyrate---CoA ligase: 127767655, 127768663.
* Formate + Tetrahydrofolate => 10-Formyltetrahydrofolate. Tetrahydrofolate + Formate + ATP <=> ADP + Orthophosphate + 10-Formyltetrahydrofolate (R00943, EC 6.3.4.3). Catalysed by formate--tetrahydrofolate ligase: 127784596.
* 5,10-Methylenetetrahydrofolate => 5-Methyltetrahydrofolate. 5-Methyltetrahydrofolate + NAD+ <=> 5,10-Methylenetetrahydrofolate + NADH + H+ (R07168, EC 1.5.1.54). Catalysed by methylenetetrahydrofolate reductase (NADH): 127765657.
* Oxaloacetate => Phosphoenolpyruvate. ATP + Oxaloacetate <=> ADP + Phosphoenolpyruvate + CO2 (R00341, EC 4.1.1.49). Catalysed by phosphoenolpyruvate carboxykinase (ATP): 127765825, 127786113.
* D-Ribose 5-phosphate <=> 5-Phospho-alpha-D-ribose 1-diphosphate. ATP + D-Ribose 5-phosphate <=> AMP + 5-Phospho-alpha-D-ribose 1-diphosphate (R01049, EC 2.7.6.1). Catalysed by ribose-phosphate pyrophosphokinase: 127762397, 127768073, 127777539.
* 2-Oxoglutarate <=> L-Glutamate. L-Glutamate + NADP+ + H2O <=> 2-Oxoglutarate + Ammonia + NADPH + H+ (R00248, EC 1.4.1.3). Catalysed by glutamate dehydrogenase (NAD(P)+): 127764026, 127766718, 127771509.
* Pyruvate => Acetyl-CoA. Pyruvate + CoA + NAD+ <=> Acetyl-CoA + CO2 + NADH + H+ (R00209, EC 1.2.1.104). Catalysed by pyruvate dehydrogenase E1 component subunit alpha: 127762462, 127771506, 127775512; pyruvate dehydrogenase E1 component subunit beta: 127757560, 127769059, 127782970, 127784776; dihydrolipoyl dehydrogenase: 127755663, 127774656, 127775052, 127786159; pyruvate dehydrogenase E2 component (dihydrolipoyllysine-residue acetyltransferase): 127757378, 127763939, 127776032, 127778014, 127779702, 127783307, 127783772.
* Butanoyl-CoA => Crotonoyl-CoA. Butanoyl-CoA + FAD <=> FADH2 + Crotonoyl-CoA (R01175, EC 1.3.3.6). Catalysed by acyl-CoA oxidase: 127775869.
* (S)-3-Hydroxybutanoyl-CoA <=> Acetoacetyl-CoA. (S)-3-Hydroxybutanoyl-CoA + NADP+ <=> Acetoacetyl-CoA + NADPH + H+ (R01976, EC 1.1.1.157). Catalysed by 3-hydroxybutyryl-CoA dehydrogenase: 127784541.
* D-Glyceraldehyde 3-phosphate => 3-Phospho-D-glycerate. D-Glyceraldehyde 3-phosphate + NADP+ + H2O <=> 3-Phospho-D-glycerate + NADPH + H+ (R01058, EC 1.2.1.9). Catalysed by glyceraldehyde-3-phosphate dehydrogenase (NADP+): 127781875.
* 2-Oxoglutarate => Succinyl-CoA. 2-Oxoglutarate + CoA + NAD+ <=> Succinyl-CoA + CO2 + NADH + H+ (R08549, EC 1.2.1.105). Catalysed by 2-oxoglutarate dehydrogenase E1 component: 127770090, 127779067; dihydrolipoyl dehydrogenase: 127755663, 127774656, 127775052, 127786159; 2-oxoglutarate dehydrogenase E2 component (dihydrolipoamide succinyltransferase): 127763996, 127770418.
* alpha-D-Glucose 6-phosphate <=> beta-D-Fructose 6-phosphate (R02740, EC 5.3.1.9). Catalysed by glucose-6-phosphate isomerase: 127766147, 127777120, 127782914, 127784742.
* L-Serine => Ammonia + Pyruvate. L-Serine <=> Pyruvate + Ammonia (R00220, EC 4.3.1.19). Catalysed by threonine dehydratase: 127768176.
* Formate => CO2. Formate + NAD+ <=> H+ + CO2 + NADH (R00519, EC 1.17.1.9). Catalysed by formate dehydrogenase: 127776661.
* D-Gluconic acid => 6-Phospho-D-gluconate. ATP + D-Gluconic acid <=> ADP + 6-Phospho-D-gluconate (R01737, EC 2.7.1.12). Catalysed by gluconokinase: 127776715.
* Formaldehyde => Formate. S-Formylglutathione + H2O <=> Formate + Glutathione (R00527, EC 3.1.2.12). Catalysed by S-formylglutathione hydrolase: 127755072.
* Formaldehyde => Formate. S-(Hydroxymethyl)glutathione + NAD+ <=> S-Formylglutathione + NADH + H+ (R06983, EC 1.1.1.284). Catalysed by S-(hydroxymethyl)glutathione dehydrogenase / alcohol dehydrogenase: 127764706, 127765442, 127768806, 127779440, 127779441.
* Formamide => Formate + Ammonia. Formamide + H2O <=> Formate + Ammonia (R00524, EC 3.5.1.49). Catalysed by formamidase: 127754032.

Modules complete in this genome:
* Serine biosynthesis, glycerate-3P => serine (M00020)
* Cysteine biosynthesis, serine => cysteine (M00021)
* Citrate cycle, first carbon oxidation, oxaloacetate => 2-oxoglutarate (M00010)
* Citrate cycle, second carbon oxidation, 2-oxoglutarate => oxaloacetate (M00011)
* Glyoxylate cycle (M00012)
* Glycolysis, core module involving three-carbon compounds (M00002)
* Pentose phosphate pathway (Pentose phosphate cycle) (M00004)
* PRPP biosynthesis, ribose-5P => PRPP (M00005)
* Pentose phosphate pathway, oxidative phase, glucose-6P => ribulose-5P (M00006)
* Glycolysis (Embden-Meyerhof pathway), glucose => pyruvate (M00001)
* Pentose phosphate pathway, non-oxidative phase, fructose-6P => ribose-5P (M00007)
* Citrate cycle (TCA cycle, Krebs cycle) (M00009)
* C4-dicarboxylic acid cycle, phosphoenolpyruvate carboxykinase type (M00170)
* C4-dicarboxylic acid cycle, NAD - malic enzyme type (M00171)
* C4-dicarboxylic acid cycle, NADP - malic enzyme type (M00172)
* Glycine cleavage system (M00621)
* Photorespiration (M00532)
* CAM (Crassulacean acid metabolism), dark (M00168)
* Pyruvate oxidation, pyruvate => acetyl-CoA (M00307)
* Reductive pentose phosphate cycle (Calvin cycle) (M00165)
* CAM (Crassulacean acid metabolism), light (M00169)
